formate assimilation into 5,10-methylenetetrahydrofolate in Anaerobutyricum hallii DSM 3353
Subsystem of Generated by homology with MetaCyc database (JunGeng/Microbiota-D3), a genome-scale metabolic model of Anaerobutyricum hallii DSM 3353. It holds 3 reactions and 2 genes.

1. formate--tetrahydrofolate ligase;formate:tetrahydrofolate ligase;formyltetrahydrofolate synthetase;formate:tetrahydropteroylpolyglutamate ligase;formate-tetrahydrofolate ligase (FORMATETHFLIG-RXN), EC 6.3.4.3
   ATP + formate + H4PteGlun <=> ADP + FORMYL-THF-GLU-N + phosphate  (system)
   Genes: KDJ91_RS00335 [WP_005345224.1]
   Rhea 20224; KEGG R00943

2. methenyl tetrahydrofolate cyclohydrolase;methenyltetrahydrofolate cyclohydrolase;5,10-methenyltetrahydrofolate 5-hydrolase (decyclizing);5,10-methenyl-tetrahydropteroyl-[gamma-Glu] 5-hydrolase (decyclizing) (METHENYLTHFCYCLOHYDRO-RXN), EC 3.5.4.9
   5-10-METHENYL-THF-GLU-N + H2O <=> FORMYL-THF-GLU-N + H+  (system)
   Genes: folD [WP_022170410.1]
   Rhea 23703; KEGG R01655

3. NADP-dependent methylene tetrahydrofolate dehydrogenase;NADP+-dependent methylenetetrahydrofolate dehydrogenase;NADP-dependent methylenetetrahydrofolate dehydrogenase;5,10-methylenetetrahydrofolate:NADP+ oxidoreductase (METHYLENETHFDEHYDROG-NADP-RXN), EC 1.5.1.5
   (-)CH2H4folate + NADP+ <=> 5-10-METHENYL-THF-GLU-N + NADPH  (system)
   Genes: folD [WP_022170410.1]
   Rhea 22815; KEGG R01220